One subsystem of AGORA2 Escherichia coli Envira 8 11, a genome-scale metabolic model of Escherichia coli Envira 8 11, version 2.01: 15 reactions and 22 genes.

1. 4-amino-5-hydroxymethyl-2-methylpyrimidine synthetase
   5-amino-1-(5-phospho-D-ribosyl)imidazole + Water -> 4-Amino-5-hydroxymethyl-2-methylpyrimidine + glycolaldehyde + 0.5 O2 + hydrogenphosphate  (cytosol)
   Genes: ECENVIRA811_RS25700
   MetaNetX MNXR80464

2. hydroxymethylpyrimidine kinase (ATP), EC 2.7.1.49
   4-Amino-5-hydroxymethyl-2-methylpyrimidine + ATP -> 4-Amino-2-methyl-5-phosphomethylpyrimidine + ADP + proton  (cytosol)
   Genes: ECENVIRA811_RS14420
   MetaNetX MNXR2985

3. phosphomethylpyrimidine kinase, EC 2.7.4.7
   4-Amino-2-methyl-5-phosphomethylpyrimidine + ATP -> 2-Methyl-4-amino-5-hydroxymethylpyrimidine diphosphate + ADP  (cytosol)
   Genes: 1115997.3.2920_18.peg
   MetaNetX MNXR69768

4. thiamine-phosphate diphosphorylase, EC 2.5.1.3
   2-Methyl-4-amino-5-hydroxymethylpyrimidine diphosphate + 4-Methyl-5-(2-phosphoethyl)-thiazole + proton -> Diphosphate + Thiamin monophosphate  (cytosol)
   Genes: ECENVIRA811_RS25695
   MetaNetX MNXR55960

5. Thiamin Phosphatase, EC 3.1.3.1, 3.1.3.100, 3.1.3.2
   Water + Thiamin monophosphate -> hydrogenphosphate + Thiamin  (cytosol)
   KEGG R02135; MetaNetX MNXR104823

6. thiamine kinase, EC 2.7.1.89
   ATP + Thiamin -> ADP + proton + Thiamin monophosphate  (cytosol)
   Genes: WP_001116551.1 or ECENVIRA811_RS08470

7. thiamine-phosphate kinase, EC 2.7.4.16
   ATP + Thiamin monophosphate -> ADP + Thiamine diphosphate  (cytosol)
   Genes: WP_000742107.1 or ECENVIRA811_RS04590

8. Thiamine-phosphate diphosphorylase
   2-Methyl-4-amino-5-hydroxymethylpyrimidine diphosphate + 4-Methyl-5-[2-(phosphonooxy)ethyl]-1,3-thiazole-2-carboxylate + 2 proton <-> Carbon dioxide + Diphosphate + Thiamin monophosphate  (cytosol)
   Genes: 1115997.3.5162_5.peg

9. thiaminase, EC 3.5.99.2
   Water + Thiamin -> 4-Amino-5-hydroxymethyl-2-methylpyrimidine + 4-Methyl-5-(2-hydroxyethyl)-thiazole + proton  (cytosol)
   Genes: WP_001237073.1 or WP_000766878.1 or ECENVIRA811_RS05800
   MetaNetX MNXR5106

10. hydroxyethylthiazole kinase, EC 2.7.1.50
   4-Methyl-5-(2-hydroxyethyl)-thiazole + ATP -> 4-Methyl-5-(2-phosphoethyl)-thiazole + ADP + proton  (cytosol)
   Genes: WP_001195602.1 or ECENVIRA811_RS14425
   MetaNetX MNXR2946

11. 4-amino-2-methyl-5-phosphomethylpyrimidine synthetase
   5-amino-1-(5-phospho-D-ribosyl)imidazole + Water + Nicotinamide adenine dinucleotide -> 4-Amino-2-methyl-5-phosphomethylpyrimidine + 2 Formate + 3 proton + Nicotinamide adenine dinucleotide - reduced  (cytosol)
   MetaNetX MNXR68362

12. 4-amino-2-methyl-5-phosphomethylpyrimidine synthetase
   5-amino-1-(5-phospho-D-ribosyl)imidazole + S-Adenosyl-L-methionine -> 4-Amino-2-methyl-5-phosphomethylpyrimidine + carbon monoxide + 5-Deoxyadenosine + Formate + 2 proton + L-methionine  (cytosol)
   Genes: 1115997.3.5163_16.peg

13. tRNA uracil 4-sulfurtransferase
   Adenylyl-[ThiS protein] + S-sulfanylcysteine-[IscS protein] + Nicotinamide adenine dinucleotide phosphate - reduced <-> AMP + HS-[IscS protein] + Nicotinamide adenine dinucleotide phosphate + Thiocarboxy-[ThiS protein]  (cytosol)
   Genes: 1115997.3.954_21.peg

14. Thiazole synthase
   1-deoxy-D-xylulose 5-phosphate + Iminoglycine + Thiocarboxy-[ThiS protein] <-> 2-[(2R,5Z)-2-Carboxy-4-methylthiazol-5(2H)-ylidene]ethyl phosphate + 2 Water + proton + [ThiS protein]  (cytosol)
   Genes: 1115997.3.5159.peg

15. thiazole phosphate synthesis
   ATP + L-cysteine + 1-deoxy-D-xylulose 5-phosphate + L-tyrosine -> 4-Hydroxy-benzyl alcohol + 4-Methyl-5-(2-phosphoethyl)-thiazole + L-alanine + AMP + Carbon dioxide + Water + proton + Diphosphate  (cytosol)
   Genes: unknown gene and ECENVIRA811_RS25690 and unknown gene and WP_000144602.1 and (ECENVIRA811_RS25685 or WP_001166230.1) and ECENVIRA811_RS25680
   MetaNetX MNXR69971

Genes: ECENVIRA811_RS25700, 1115997.3.5163_16.peg, 1115997.3.5159.peg, WP_001195602.1, ECENVIRA811_RS14425, ECENVIRA811_RS14420, 1115997.3.2920_18.peg, 1115997.3.954_21.peg, ECENVIRA811_RS25690, WP_000144602.1, ECENVIRA811_RS25685, WP_001166230.1, ECENVIRA811_RS25680, WP_001116551.1, ECENVIRA811_RS08470, WP_001237073.1, WP_000766878.1, ECENVIRA811_RS05800, WP_000742107.1, ECENVIRA811_RS04590, ECENVIRA811_RS25695, 1115997.3.5162_5.peg

Subsystem: Thiamine metabolism